One subsystem of modelKMX_Hemoglobin (edkerk/pcSecYeastSpecies), a genome-scale metabolic model of an organism or community that the file does not name: 21465 reactions and 269 genes (part 25 of 97).
The model file names no subsystems; reactions are grouped by the subsystem or pathway that their identifiers have in BiGG, VMH, KEGG or MetaCyc, so a group may be only a fragment of its pathway.

3800. KLMA_50506_OG_M1_ERNG_FLIV_NG_Mns1p_complex ER demanosylation I
   5 H2O[endoplasmic reticulum] + KLMA_50506_OG_M1_M9 [endoplasmic reticulum] => 5 D-mannose [endoplasmic reticulum] + KLMA_50506_OG_M1_M8 [endoplasmic reticulum]

3801. KLMA_50506_OG_M1_M8_COPII_TransM_ERGL1B_sec_Sec12p_Sar1p_Sec23p_Sec24p_Bet1p_Bos1p_complex Pre budding complex forming for soluble proteins
   H2O[endoplasmic reticulum] + GTP [endoplasmic reticulum] + KLMA_50506_OG_M1_M8 [endoplasmic reticulum] => H+[endoplasmic reticulum] + GDP [endoplasmic reticulum] + phosphate [endoplasmic reticulum] + KLMA_50506_OG_M1_M8_COP_coated [endoplasmic reticulum]

3802. KLMA_50506_OG_M1_M8_COPII_common_ERGLA_Sec12p_Sar1p_Sec23p_Sec24p_Erv29p COPII formation
   KLMA_50506_OG_M1_M8_COP_coated [endoplasmic reticulum] => KLMA 50506 OG M1 M8 COP coated [cytoplasm]

3803. KLMA_50506_OG_M1_M8_COPII_common_ERGLA_Ypt1p_Uso1p_bug1p_Bet3p_Bet5p_Trs20p_Trs23p_Trs31p_Trs33p COPII fusion
   H2O [cytoplasm] + GTP [cytoplasm] + KLMA 50506 OG M1 M8 COP coated [cytoplasm] => H+ [cytoplasm] + phosphate [cytoplasm] + GDP [cytoplasm] + KLMA 50506 OG M1 M8[Golgi] [Golgi]

3804. KLMA 50506 OG M1 M9 ERAD misfold sec Kar2p complex
   22 H2O[endoplasmic reticulum] + 22 ATP [endoplasmic reticulum] + KLMA_50506_OG_M1_M9 [endoplasmic reticulum] => 22 H+[endoplasmic reticulum] + 22 phosphate [endoplasmic reticulum] + 22 ADP [endoplasmic reticulum] + KLMA_50506_OG_M1_M9_misf [endoplasmic reticulum]

3805. KLMA_50506_OG_M1_M9_ER demanosylation_s_ERAD3A_sec_Mns1p_complex
   5 H2O[endoplasmic reticulum] + KLMA_50506_OG_M1_M9_misf_G1 [endoplasmic reticulum] => 5 D-mannose [endoplasmic reticulum] + KLMA_50506_OG_M1_M9_misf_G2 [endoplasmic reticulum]

3806. KLMA_50506_OG_M1_M9_ERNG_FL_NG_Htm1p_Pdi1P complex ER demanosylation
   5 H2O[endoplasmic reticulum] + KLMA_50506_OG_M1_M9_misf_G2 [endoplasmic reticulum] => 5 D-mannose [endoplasmic reticulum] + KLMA_50506_OG_M1_M9_misf_G3 [endoplasmic reticulum]

3807. KLMA 50506 OG M1 M9 cycle accumulation sec acc kar2p complex
   220 H2O[endoplasmic reticulum] + 220 ATP [endoplasmic reticulum] + KLMA_50506_OG_M1_M9_misf2 [endoplasmic reticulum] => 220 H+[endoplasmic reticulum] + 220 phosphate [endoplasmic reticulum] + 220 ADP [endoplasmic reticulum] + KLMA_50506_OG_M1_M9_misfolding_acc [endoplasmic reticulum]

3808. KLMA 50507 ERAD misfold sec Kar2p complex
   21 H2O[endoplasmic reticulum] + 21 ATP [endoplasmic reticulum] + KLMA_50507 [endoplasmic reticulum] => 21 H+[endoplasmic reticulum] + 21 phosphate [endoplasmic reticulum] + 21 ADP [endoplasmic reticulum] + KLMA_50507_misf [endoplasmic reticulum]

3809. KLMA_30124_GPI_the luminal part of the protein is attached to a GPI anchor via a phosphoethanolaminethe luminal part of the protein is attached to a GPI anchor via a phosphoethanolamine_GPIR_complex
   6-O-2-O-((2-aminoethyl)phosphoryl)-alpha-D-mannosyl-(1-2)-{alpha-D-mannosyl-2-O-((2-aminoethyl)phosphoryl)-(1-2)-alpha-D-mannosyl-(1-6)-2-O-((2-aminoethyl)phosphoryl)-alpha-D-mannosyl-(1-4)-alpha-D-glucosaminyl}-O-acyl-1-phosphatidyl-1D-myo-inositol [endoplasmic reticulum] + KLMA_30124 [endoplasmic reticulum] => H2O[endoplasmic reticulum] + KLMA_30124_GPI_G1 [endoplasmic reticulum]

3810. KLMA_30124_GPI_removes the acyl chain from the inositol_Bst1p
   KLMA_30124_GPI_G1 [endoplasmic reticulum] => palmitate [endoplasmic reticulum membrane] + KLMA_30124_GPI_G2 [endoplasmic reticulum]

3811. KLMA 50507 cycle accumulation sec acc kar2p complex
   210 H2O[endoplasmic reticulum] + 210 ATP [endoplasmic reticulum] + KLMA_50507_misf2 [endoplasmic reticulum] => 210 H+[endoplasmic reticulum] + 210 phosphate [endoplasmic reticulum] + 210 ADP [endoplasmic reticulum] + KLMA_50507_misfolding_acc [endoplasmic reticulum]

3812. KLMA_50507_COPII_TransM_ERGL1B_sec_Sec12p_Sar1p_Sec23p_Sec24p_Bet1p_Bos1p_complex Pre budding complex forming for soluble proteins
   H2O[endoplasmic reticulum] + GTP [endoplasmic reticulum] + KLMA_50507 [endoplasmic reticulum] => H+[endoplasmic reticulum] + GDP [endoplasmic reticulum] + phosphate [endoplasmic reticulum] + KLMA_50507_COP_coated [endoplasmic reticulum]

3813. KLMA_50507_COPII_common_ERGLA_Sec12p_Sar1p_Sec23p_Sec24p_Erv29p COPII formation
   KLMA_50507_COP_coated [endoplasmic reticulum] => KLMA 50507 COP coated [cytoplasm]

3814. KLMA_50507_COPII_common_ERGLA_Ypt1p_Uso1p_bug1p_Bet3p_Bet5p_Trs20p_Trs23p_Trs31p_Trs33p COPII fusion
   H2O [cytoplasm] + GTP [cytoplasm] + KLMA 50507 COP coated [cytoplasm] => H+ [cytoplasm] + phosphate [cytoplasm] + GDP [cytoplasm] + KLMA_50507[Golgi] [Golgi]

3815. KLMA 50550 ERAD misfold sec Kar2p complex
   4 H2O[endoplasmic reticulum] + 4 ATP [endoplasmic reticulum] + KLMA_50550 [endoplasmic reticulum] => 4 H+[endoplasmic reticulum] + 4 phosphate [endoplasmic reticulum] + 4 ADP [endoplasmic reticulum] + KLMA_50550_misf [endoplasmic reticulum]

3816. KLMA 50550 cycle accumulation sec acc kar2p complex
   40 H2O[endoplasmic reticulum] + 40 ATP [endoplasmic reticulum] + KLMA_50550_misf2 [endoplasmic reticulum] => 40 H+[endoplasmic reticulum] + 40 phosphate [endoplasmic reticulum] + 40 ADP [endoplasmic reticulum] + KLMA_50550_misfolding_acc [endoplasmic reticulum]

3817. KLMA_50550_COPII_TransM_ERGL1B_sec_Sec12p_Sar1p_Sec23p_Sec24p_Bet1p_Bos1p_complex Pre budding complex forming for soluble proteins
   H2O[endoplasmic reticulum] + GTP [endoplasmic reticulum] + KLMA_50550 [endoplasmic reticulum] => H+[endoplasmic reticulum] + GDP [endoplasmic reticulum] + phosphate [endoplasmic reticulum] + KLMA_50550_COP_coated [endoplasmic reticulum]

3818. KLMA_50550_COPII_common_ERGLA_Sec12p_Sar1p_Sec23p_Sec24p_Erv29p COPII formation
   KLMA_50550_COP_coated [endoplasmic reticulum] => KLMA 50550 COP coated [cytoplasm]

3819. KLMA_50550_COPII_common_ERGLA_Ypt1p_Uso1p_bug1p_Bet3p_Bet5p_Trs20p_Trs23p_Trs31p_Trs33p COPII fusion
   H2O [cytoplasm] + GTP [cytoplasm] + KLMA 50550 COP coated [cytoplasm] => H+ [cytoplasm] + phosphate [cytoplasm] + GDP [cytoplasm] + KLMA_50550[Golgi] [Golgi]

3820. KLMA_50573_ERNG_FLI_NG_Cwh41p_complex ER Glycan trimming I
   2 H2O[endoplasmic reticulum] + KLMA_50573_G3M9 [endoplasmic reticulum] => 2 D-glucose[endoplasmic reticulum] + KLMA_50573_G2M9 [endoplasmic reticulum]

3821. KLMA_50573_ERNG_FLII_NG_Rot2p_complex ER Glycan trimming II
   2 H2O[endoplasmic reticulum] + KLMA_50573_G2M9 [endoplasmic reticulum] => 2 D-glucose[endoplasmic reticulum] + KLMA_50573_G1M9 [endoplasmic reticulum]

3822. KLMA_50573_ERNG_FLIII_NG_Rot2p_complex ER Glycan trimming III
   2 H2O[endoplasmic reticulum] + KLMA_50573_G1M9 [endoplasmic reticulum] => 2 D-glucose[endoplasmic reticulum] + KLMA_50573_M9 [endoplasmic reticulum]

3823. KLMA_50573_ERNG_FLIV_NG_Mns1p_complex ER demanosylation I
   2 H2O[endoplasmic reticulum] + KLMA_50573_M9 [endoplasmic reticulum] => 2 D-mannose [endoplasmic reticulum] + KLMA_50573_M8 [endoplasmic reticulum]

3824. KLMA_50573_M8_COPII_TransM_ERGL1B_sec_Sec12p_Sar1p_Sec23p_Sec24p_Bet1p_Bos1p_complex Pre budding complex forming for soluble proteins
   H2O[endoplasmic reticulum] + GTP [endoplasmic reticulum] + KLMA_50573_M8 [endoplasmic reticulum] => H+[endoplasmic reticulum] + GDP [endoplasmic reticulum] + phosphate [endoplasmic reticulum] + KLMA_50573_M8_COP_coated [endoplasmic reticulum]

3825. KLMA_50573_M8_COPII_common_ERGLA_Sec12p_Sar1p_Sec23p_Sec24p_Erv29p COPII formation
   KLMA_50573_M8_COP_coated [endoplasmic reticulum] => KLMA 50573 M8 COP coated [cytoplasm]

3826. KLMA_50573_M8_COPII_common_ERGLA_Ypt1p_Uso1p_bug1p_Bet3p_Bet5p_Trs20p_Trs23p_Trs31p_Trs33p COPII fusion
   H2O [cytoplasm] + GTP [cytoplasm] + KLMA 50573 M8 COP coated [cytoplasm] => H+ [cytoplasm] + phosphate [cytoplasm] + GDP [cytoplasm] + KLMA 50573 M8[Golgi] [Golgi]

3827. KLMA 50573 M9 ERAD misfold sec Kar2p complex
   8 H2O[endoplasmic reticulum] + 8 ATP [endoplasmic reticulum] + KLMA_50573_M9 [endoplasmic reticulum] => 8 H+[endoplasmic reticulum] + 8 phosphate [endoplasmic reticulum] + 8 ADP [endoplasmic reticulum] + KLMA_50573_M9_misf [endoplasmic reticulum]

3828. KLMA_50573_M9_ER demanosylation_s_ERAD3A_sec_Mns1p_complex
   2 H2O[endoplasmic reticulum] + KLMA_50573_M9_misf_G1 [endoplasmic reticulum] => 2 D-mannose [endoplasmic reticulum] + KLMA_50573_M9_misf_G2 [endoplasmic reticulum]

3829. KLMA_50573_M9_ERNG_FL_NG_Htm1p_Pdi1P complex ER demanosylation
   2 H2O[endoplasmic reticulum] + KLMA_50573_M9_misf_G2 [endoplasmic reticulum] => 2 D-mannose [endoplasmic reticulum] + KLMA_50573_M9_misf_G3 [endoplasmic reticulum]

3830. KLMA 50573 M9 cycle accumulation sec acc kar2p complex
   80 H2O[endoplasmic reticulum] + 80 ATP [endoplasmic reticulum] + KLMA_50573_M9_misf2 [endoplasmic reticulum] => 80 H+[endoplasmic reticulum] + 80 phosphate [endoplasmic reticulum] + 80 ADP [endoplasmic reticulum] + KLMA_50573_M9_misfolding_acc [endoplasmic reticulum]

3831. KLMA 50578 ERAD misfold sec Kar2p complex
   8 H2O[endoplasmic reticulum] + 8 ATP [endoplasmic reticulum] + KLMA_50578 [endoplasmic reticulum] => 8 H+[endoplasmic reticulum] + 8 phosphate [endoplasmic reticulum] + 8 ADP [endoplasmic reticulum] + KLMA_50578_misf [endoplasmic reticulum]

3832. KLMA 50578 cycle accumulation sec acc kar2p complex
   80 H2O[endoplasmic reticulum] + 80 ATP [endoplasmic reticulum] + KLMA_50578_misf2 [endoplasmic reticulum] => 80 H+[endoplasmic reticulum] + 80 phosphate [endoplasmic reticulum] + 80 ADP [endoplasmic reticulum] + KLMA_50578_misfolding_acc [endoplasmic reticulum]

3833. KLMA_50578_s_COPII_normal_ERGL1A_sec_Sec12p_Sar1p_Sec23p_Sec24p_Erv29p_Bet1p_Bos1p_complex Pre budding complex forming for soluble proteins
   H2O[endoplasmic reticulum] + GTP [endoplasmic reticulum] + KLMA_50578 [endoplasmic reticulum] => H+[endoplasmic reticulum] + GDP [endoplasmic reticulum] + phosphate [endoplasmic reticulum] + KLMA_50578_COP_coated [endoplasmic reticulum]

3834. KLMA_50578_COPII_common_ERGLA_Sec12p_Sar1p_Sec23p_Sec24p_Erv29p COPII formation
   KLMA_50578_COP_coated [endoplasmic reticulum] => KLMA 50578 COP coated [cytoplasm]

3835. KLMA_50578_COPII_common_ERGLA_Ypt1p_Uso1p_bug1p_Bet3p_Bet5p_Trs20p_Trs23p_Trs31p_Trs33p COPII fusion
   H2O [cytoplasm] + GTP [cytoplasm] + KLMA 50578 COP coated [cytoplasm] => H+ [cytoplasm] + phosphate [cytoplasm] + GDP [cytoplasm] + KLMA_50578[Golgi] [Golgi]

3836. KLMA 50597 ERAD misfold sec Kar2p complex
   H2O[endoplasmic reticulum] + ATP [endoplasmic reticulum] + KLMA_50597 [endoplasmic reticulum] => H+[endoplasmic reticulum] + phosphate [endoplasmic reticulum] + ADP [endoplasmic reticulum] + KLMA_50597_misf [endoplasmic reticulum]

3837. KLMA 50597 cycle accumulation sec acc kar2p complex
   10 H2O[endoplasmic reticulum] + 10 ATP [endoplasmic reticulum] + KLMA_50597_misf2 [endoplasmic reticulum] => 10 H+[endoplasmic reticulum] + 10 phosphate [endoplasmic reticulum] + 10 ADP [endoplasmic reticulum] + KLMA_50597_misfolding_acc [endoplasmic reticulum]

3838. KLMA_50597_COPII_TransM_ERGL1B_sec_Sec12p_Sar1p_Sec23p_Sec24p_Bet1p_Bos1p_complex Pre budding complex forming for soluble proteins
   H2O[endoplasmic reticulum] + GTP [endoplasmic reticulum] + KLMA_50597 [endoplasmic reticulum] => H+[endoplasmic reticulum] + GDP [endoplasmic reticulum] + phosphate [endoplasmic reticulum] + KLMA_50597_COP_coated [endoplasmic reticulum]

3839. KLMA_50597_COPII_common_ERGLA_Sec12p_Sar1p_Sec23p_Sec24p_Erv29p COPII formation
   KLMA_50597_COP_coated [endoplasmic reticulum] => KLMA 50597 COP coated [cytoplasm]

3840. KLMA_50597_COPII_common_ERGLA_Ypt1p_Uso1p_bug1p_Bet3p_Bet5p_Trs20p_Trs23p_Trs31p_Trs33p COPII fusion
   H2O [cytoplasm] + GTP [cytoplasm] + KLMA 50597 COP coated [cytoplasm] => H+ [cytoplasm] + phosphate [cytoplasm] + GDP [cytoplasm] + KLMA_50597[Golgi] [Golgi]

3841. KLMA_50609_ERNG_FLI_NG_Cwh41p_complex ER Glycan trimming I
   3 H2O[endoplasmic reticulum] + KLMA_50609_G3M9 [endoplasmic reticulum] => 3 D-glucose[endoplasmic reticulum] + KLMA_50609_G2M9 [endoplasmic reticulum]

3842. KLMA_50609_ERNG_FLII_NG_Rot2p_complex ER Glycan trimming II
   3 H2O[endoplasmic reticulum] + KLMA_50609_G2M9 [endoplasmic reticulum] => 3 D-glucose[endoplasmic reticulum] + KLMA_50609_G1M9 [endoplasmic reticulum]

3843. KLMA_50609_ERNG_FLIII_NG_Rot2p_complex ER Glycan trimming III
   3 H2O[endoplasmic reticulum] + KLMA_50609_G1M9 [endoplasmic reticulum] => 3 D-glucose[endoplasmic reticulum] + KLMA_50609_M9 [endoplasmic reticulum]

3844. KLMA_50609_ERNG_FLIV_NG_Mns1p_complex ER demanosylation I
   3 H2O[endoplasmic reticulum] + KLMA_50609_M9 [endoplasmic reticulum] => 3 D-mannose [endoplasmic reticulum] + KLMA_50609_M8 [endoplasmic reticulum]

3845. KLMA_50609_M8_COPII_TransM_ERGL1B_sec_Sec12p_Sar1p_Sec23p_Sec24p_Bet1p_Bos1p_complex Pre budding complex forming for soluble proteins
   H2O[endoplasmic reticulum] + GTP [endoplasmic reticulum] + KLMA_50609_M8 [endoplasmic reticulum] => H+[endoplasmic reticulum] + GDP [endoplasmic reticulum] + phosphate [endoplasmic reticulum] + KLMA_50609_M8_COP_coated [endoplasmic reticulum]

3846. KLMA_50609_M8_COPII_common_ERGLA_Sec12p_Sar1p_Sec23p_Sec24p_Erv29p COPII formation
   KLMA_50609_M8_COP_coated [endoplasmic reticulum] => KLMA 50609 M8 COP coated [cytoplasm]

3847. KLMA_50609_M8_COPII_common_ERGLA_Ypt1p_Uso1p_bug1p_Bet3p_Bet5p_Trs20p_Trs23p_Trs31p_Trs33p COPII fusion
   H2O [cytoplasm] + GTP [cytoplasm] + KLMA 50609 M8 COP coated [cytoplasm] => H+ [cytoplasm] + phosphate [cytoplasm] + GDP [cytoplasm] + KLMA 50609 M8[Golgi] [Golgi]

3848. KLMA 50609 M9 ERAD misfold sec Kar2p complex
   14 H2O[endoplasmic reticulum] + 14 ATP [endoplasmic reticulum] + KLMA_50609_M9 [endoplasmic reticulum] => 14 H+[endoplasmic reticulum] + 14 phosphate [endoplasmic reticulum] + 14 ADP [endoplasmic reticulum] + KLMA_50609_M9_misf [endoplasmic reticulum]

3849. KLMA_50609_M9_ER demanosylation_s_ERAD3A_sec_Mns1p_complex
   3 H2O[endoplasmic reticulum] + KLMA_50609_M9_misf_G1 [endoplasmic reticulum] => 3 D-mannose [endoplasmic reticulum] + KLMA_50609_M9_misf_G2 [endoplasmic reticulum]

3850. KLMA_50609_M9_ERNG_FL_NG_Htm1p_Pdi1P complex ER demanosylation
   3 H2O[endoplasmic reticulum] + KLMA_50609_M9_misf_G2 [endoplasmic reticulum] => 3 D-mannose [endoplasmic reticulum] + KLMA_50609_M9_misf_G3 [endoplasmic reticulum]

3851. KLMA 50609 M9 cycle accumulation sec acc kar2p complex
   140 H2O[endoplasmic reticulum] + 140 ATP [endoplasmic reticulum] + KLMA_50609_M9_misf2 [endoplasmic reticulum] => 140 H+[endoplasmic reticulum] + 140 phosphate [endoplasmic reticulum] + 140 ADP [endoplasmic reticulum] + KLMA_50609_M9_misfolding_acc [endoplasmic reticulum]

3852. KLMA 50625 ERAD misfold sec Kar2p complex
   14 H2O[endoplasmic reticulum] + 14 ATP [endoplasmic reticulum] + KLMA_50625 [endoplasmic reticulum] => 14 H+[endoplasmic reticulum] + 14 phosphate [endoplasmic reticulum] + 14 ADP [endoplasmic reticulum] + KLMA_50625_misf [endoplasmic reticulum]

3853. KLMA 50625 cycle accumulation sec acc kar2p complex
   140 H2O[endoplasmic reticulum] + 140 ATP [endoplasmic reticulum] + KLMA_50625_misf2 [endoplasmic reticulum] => 140 H+[endoplasmic reticulum] + 140 phosphate [endoplasmic reticulum] + 140 ADP [endoplasmic reticulum] + KLMA_50625_misfolding_acc [endoplasmic reticulum]

3854. KLMA_50625_COPII_TransM_ERGL1B_sec_Sec12p_Sar1p_Sec23p_Sec24p_Bet1p_Bos1p_complex Pre budding complex forming for soluble proteins
   H2O[endoplasmic reticulum] + GTP [endoplasmic reticulum] + KLMA_50625 [endoplasmic reticulum] => H+[endoplasmic reticulum] + GDP [endoplasmic reticulum] + phosphate [endoplasmic reticulum] + KLMA_50625_COP_coated [endoplasmic reticulum]

3855. KLMA_50625_COPII_common_ERGLA_Sec12p_Sar1p_Sec23p_Sec24p_Erv29p COPII formation
   KLMA_50625_COP_coated [endoplasmic reticulum] => KLMA 50625 COP coated [cytoplasm]

3856. KLMA_50625_COPII_common_ERGLA_Ypt1p_Uso1p_bug1p_Bet3p_Bet5p_Trs20p_Trs23p_Trs31p_Trs33p COPII fusion
   H2O [cytoplasm] + GTP [cytoplasm] + KLMA 50625 COP coated [cytoplasm] => H+ [cytoplasm] + phosphate [cytoplasm] + GDP [cytoplasm] + KLMA_50625[Golgi] [Golgi]

3857. KLMA_50637_GPI_removal of the unsaturated acyl chain at the sn-2 position of diacylglycerol to form lyso-GPI_Per1p
   H2O[endoplasmic reticulum] + KLMA_50637_GPI_G2 [endoplasmic reticulum] => oleate [endoplasmic reticulum] + KLMA_50637_GPI_G3 [endoplasmic reticulum]

3858. KLMA_50637_GPI_G6_M9_ER demanosylation_s_ERAD3A_sec_Mns1p_complex
   2 H2O[endoplasmic reticulum] + KLMA_50637_GPI_G6_M9_misf_G1 [endoplasmic reticulum] => 2 D-mannose [endoplasmic reticulum] + KLMA_50637_GPI_G6_M9_misf_G2 [endoplasmic reticulum]

3859. KLMA_50637_GPI_G6_M9_ERNG_FL_NG_Htm1p_Pdi1P complex ER demanosylation
   2 H2O[endoplasmic reticulum] + KLMA_50637_GPI_G6_M9_misf_G2 [endoplasmic reticulum] => 2 D-mannose [endoplasmic reticulum] + KLMA_50637_GPI_G6_M9_misf_G3 [endoplasmic reticulum]

3860. KLMA 50637 GPI G6 M9 GPImisfoldII
   H2O[endoplasmic reticulum] + KLMA_50637_GPI_G6_M9_misf_G3 [endoplasmic reticulum] => 6-O-2-O-alpha-D-mannosyl-(1-2)-{alpha-D-mannosyl-2-O-((2-aminoethyl)phosphoryl)-(1-2)-alpha-D-mannosyl-(1-6)-2-O-((2-aminoethyl)phosphoryl)-alpha-D-mannosyl-(1-4)-alpha-D-glucosaminyl}-O-inositol-P-ceramide C (C26) [endoplasmic reticulum] + KLMA_50637_GPI_G6_M9_misf_G4 [endoplasmic reticulum]

3861. KLMA 50637 GPI G6 M9 cycle accumulation sec acc kar2p complex
   140 H2O[endoplasmic reticulum] + 140 ATP [endoplasmic reticulum] + KLMA_50637_GPI_G6_M9_misf2 [endoplasmic reticulum] => 140 H+[endoplasmic reticulum] + 140 phosphate [endoplasmic reticulum] + 140 ADP [endoplasmic reticulum] + KLMA_50637_GPI_G6_M9_misfolding_acc [endoplasmic reticulum]

3862. KLMA_60002_ERNG_FLI_NG_Cwh41p_complex ER Glycan trimming I
   H2O[endoplasmic reticulum] + KLMA_60002_G3M9 [endoplasmic reticulum] => D-glucose[endoplasmic reticulum] + KLMA_60002_G2M9 [endoplasmic reticulum]

3863. KLMA_60002_ERNG_FLII_NG_Rot2p_complex ER Glycan trimming II
   H2O[endoplasmic reticulum] + KLMA_60002_G2M9 [endoplasmic reticulum] => D-glucose[endoplasmic reticulum] + KLMA_60002_G1M9 [endoplasmic reticulum]

3864. KLMA_60002_ERNG_FLIII_NG_Rot2p_complex ER Glycan trimming III
   H2O[endoplasmic reticulum] + KLMA_60002_G1M9 [endoplasmic reticulum] => D-glucose[endoplasmic reticulum] + KLMA_60002_M9 [endoplasmic reticulum]

3865. KLMA_60002_ERNG_FLIV_NG_Mns1p_complex ER demanosylation I
   H2O[endoplasmic reticulum] + KLMA_60002_M9 [endoplasmic reticulum] => D-mannose [endoplasmic reticulum] + KLMA_60002_M8 [endoplasmic reticulum]

3866. KLMA_60002_M8_s_COPII_normal_ERGL1A_sec_Sec12p_Sar1p_Sec23p_Sec24p_Erv29p_Bet1p_Bos1p_complex Pre budding complex forming for soluble proteins
   H2O[endoplasmic reticulum] + GTP [endoplasmic reticulum] + KLMA_60002_M8 [endoplasmic reticulum] => H+[endoplasmic reticulum] + GDP [endoplasmic reticulum] + phosphate [endoplasmic reticulum] + KLMA_60002_M8_COP_coated [endoplasmic reticulum]

3867. KLMA_60002_M8_COPII_common_ERGLA_Sec12p_Sar1p_Sec23p_Sec24p_Erv29p COPII formation
   KLMA_60002_M8_COP_coated [endoplasmic reticulum] => KLMA 60002 M8 COP coated [cytoplasm]

3868. KLMA_60002_M8_COPII_common_ERGLA_Ypt1p_Uso1p_bug1p_Bet3p_Bet5p_Trs20p_Trs23p_Trs31p_Trs33p COPII fusion
   H2O [cytoplasm] + GTP [cytoplasm] + KLMA 60002 M8 COP coated [cytoplasm] => H+ [cytoplasm] + phosphate [cytoplasm] + GDP [cytoplasm] + KLMA 60002 M8[Golgi] [Golgi]

3869. KLMA 60002 M9 ERAD misfold sec Kar2p complex
   13 H2O[endoplasmic reticulum] + 13 ATP [endoplasmic reticulum] + KLMA_60002_M9 [endoplasmic reticulum] => 13 H+[endoplasmic reticulum] + 13 phosphate [endoplasmic reticulum] + 13 ADP [endoplasmic reticulum] + KLMA_60002_M9_misf [endoplasmic reticulum]

3870. KLMA_60002_M9_ER demanosylation_s_ERAD3A_sec_Mns1p_complex
   H2O[endoplasmic reticulum] + KLMA_60002_M9_misf_G1 [endoplasmic reticulum] => D-mannose [endoplasmic reticulum] + KLMA_60002_M9_misf_G2 [endoplasmic reticulum]

3871. KLMA_60002_M9_ERNG_FL_NG_Htm1p_Pdi1P complex ER demanosylation
   H2O[endoplasmic reticulum] + KLMA_60002_M9_misf_G2 [endoplasmic reticulum] => D-mannose [endoplasmic reticulum] + KLMA_60002_M9_misf_G3 [endoplasmic reticulum]

3872. KLMA 60002 M9 cycle accumulation sec acc kar2p complex
   130 H2O[endoplasmic reticulum] + 130 ATP [endoplasmic reticulum] + KLMA_60002_M9_misf2 [endoplasmic reticulum] => 130 H+[endoplasmic reticulum] + 130 phosphate [endoplasmic reticulum] + 130 ADP [endoplasmic reticulum] + KLMA_60002_M9_misfolding_acc [endoplasmic reticulum]

3873. KLMA_60009_ERNG_FLI_NG_Cwh41p_complex ER Glycan trimming I
   2 H2O[endoplasmic reticulum] + KLMA_60009_G3M9 [endoplasmic reticulum] => 2 D-glucose[endoplasmic reticulum] + KLMA_60009_G2M9 [endoplasmic reticulum]

3874. KLMA_60009_ERNG_FLII_NG_Rot2p_complex ER Glycan trimming II
   2 H2O[endoplasmic reticulum] + KLMA_60009_G2M9 [endoplasmic reticulum] => 2 D-glucose[endoplasmic reticulum] + KLMA_60009_G1M9 [endoplasmic reticulum]

3875. KLMA_60009_ERNG_FLIII_NG_Rot2p_complex ER Glycan trimming III
   2 H2O[endoplasmic reticulum] + KLMA_60009_G1M9 [endoplasmic reticulum] => 2 D-glucose[endoplasmic reticulum] + KLMA_60009_M9 [endoplasmic reticulum]

3876. KLMA_60009_ERNG_FLIV_NG_Mns1p_complex ER demanosylation I
   2 H2O[endoplasmic reticulum] + KLMA_60009_M9 [endoplasmic reticulum] => 2 D-mannose [endoplasmic reticulum] + KLMA_60009_M8 [endoplasmic reticulum]

3877. KLMA_60009_M8_COPII_TransM_ERGL1B_sec_Sec12p_Sar1p_Sec23p_Sec24p_Bet1p_Bos1p_complex Pre budding complex forming for soluble proteins
   H2O[endoplasmic reticulum] + GTP [endoplasmic reticulum] + KLMA_60009_M8 [endoplasmic reticulum] => H+[endoplasmic reticulum] + GDP [endoplasmic reticulum] + phosphate [endoplasmic reticulum] + KLMA_60009_M8_COP_coated [endoplasmic reticulum]

3878. KLMA_60009_M8_COPII_common_ERGLA_Sec12p_Sar1p_Sec23p_Sec24p_Erv29p COPII formation
   KLMA_60009_M8_COP_coated [endoplasmic reticulum] => KLMA 60009 M8 COP coated [cytoplasm]

3879. KLMA_60009_M8_COPII_common_ERGLA_Ypt1p_Uso1p_bug1p_Bet3p_Bet5p_Trs20p_Trs23p_Trs31p_Trs33p COPII fusion
   H2O [cytoplasm] + GTP [cytoplasm] + KLMA 60009 M8 COP coated [cytoplasm] => H+ [cytoplasm] + phosphate [cytoplasm] + GDP [cytoplasm] + KLMA 60009 M8[Golgi] [Golgi]

3880. KLMA 60009 M9 ERAD misfold sec Kar2p complex
   15 H2O[endoplasmic reticulum] + 15 ATP [endoplasmic reticulum] + KLMA_60009_M9 [endoplasmic reticulum] => 15 H+[endoplasmic reticulum] + 15 phosphate [endoplasmic reticulum] + 15 ADP [endoplasmic reticulum] + KLMA_60009_M9_misf [endoplasmic reticulum]

3881. KLMA_30164_GPI_the luminal part of the protein is attached to a GPI anchor via a phosphoethanolaminethe luminal part of the protein is attached to a GPI anchor via a phosphoethanolamine_GPIR_complex
   6-O-2-O-((2-aminoethyl)phosphoryl)-alpha-D-mannosyl-(1-2)-{alpha-D-mannosyl-2-O-((2-aminoethyl)phosphoryl)-(1-2)-alpha-D-mannosyl-(1-6)-2-O-((2-aminoethyl)phosphoryl)-alpha-D-mannosyl-(1-4)-alpha-D-glucosaminyl}-O-acyl-1-phosphatidyl-1D-myo-inositol [endoplasmic reticulum] + KLMA_30164 [endoplasmic reticulum] => H2O[endoplasmic reticulum] + KLMA_30164_GPI_G1 [endoplasmic reticulum]

3882. KLMA_30164_GPI_removes the acyl chain from the inositol_Bst1p
   KLMA_30164_GPI_G1 [endoplasmic reticulum] => palmitate [endoplasmic reticulum membrane] + KLMA_30164_GPI_G2 [endoplasmic reticulum]

3883. KLMA_60009_M9_ER demanosylation_s_ERAD3A_sec_Mns1p_complex
   2 H2O[endoplasmic reticulum] + KLMA_60009_M9_misf_G1 [endoplasmic reticulum] => 2 D-mannose [endoplasmic reticulum] + KLMA_60009_M9_misf_G2 [endoplasmic reticulum]

3884. KLMA_60009_M9_ERNG_FL_NG_Htm1p_Pdi1P complex ER demanosylation
   2 H2O[endoplasmic reticulum] + KLMA_60009_M9_misf_G2 [endoplasmic reticulum] => 2 D-mannose [endoplasmic reticulum] + KLMA_60009_M9_misf_G3 [endoplasmic reticulum]

3885. KLMA 60009 M9 cycle accumulation sec acc kar2p complex
   150 H2O[endoplasmic reticulum] + 150 ATP [endoplasmic reticulum] + KLMA_60009_M9_misf2 [endoplasmic reticulum] => 150 H+[endoplasmic reticulum] + 150 phosphate [endoplasmic reticulum] + 150 ADP [endoplasmic reticulum] + KLMA_60009_M9_misfolding_acc [endoplasmic reticulum]

3886. KLMA_60036_ERNG_FLI_NG_Cwh41p_complex ER Glycan trimming I
   10 H2O[endoplasmic reticulum] + KLMA_60036_G3M9 [endoplasmic reticulum] => 10 D-glucose[endoplasmic reticulum] + KLMA_60036_G2M9 [endoplasmic reticulum]

3887. KLMA_60036_ERNG_FLII_NG_Rot2p_complex ER Glycan trimming II
   10 H2O[endoplasmic reticulum] + KLMA_60036_G2M9 [endoplasmic reticulum] => 10 D-glucose[endoplasmic reticulum] + KLMA_60036_G1M9 [endoplasmic reticulum]

3888. KLMA_60036_ERNG_FLIII_NG_Rot2p_complex ER Glycan trimming III
   10 H2O[endoplasmic reticulum] + KLMA_60036_G1M9 [endoplasmic reticulum] => 10 D-glucose[endoplasmic reticulum] + KLMA_60036_M9 [endoplasmic reticulum]

3889. KLMA_60036_ERNG_FLIV_NG_Mns1p_complex ER demanosylation I
   10 H2O[endoplasmic reticulum] + KLMA_60036_M9 [endoplasmic reticulum] => 10 D-mannose [endoplasmic reticulum] + KLMA_60036_M8 [endoplasmic reticulum]

3890. KLMA_60036_M8_COPII_TransM_ERGL1B_sec_Sec12p_Sar1p_Sec23p_Sec24p_Bet1p_Bos1p_complex Pre budding complex forming for soluble proteins
   H2O[endoplasmic reticulum] + GTP [endoplasmic reticulum] + KLMA_60036_M8 [endoplasmic reticulum] => H+[endoplasmic reticulum] + GDP [endoplasmic reticulum] + phosphate [endoplasmic reticulum] + KLMA_60036_M8_COP_coated [endoplasmic reticulum]

3891. KLMA_60036_M8_COPII_common_ERGLA_Sec12p_Sar1p_Sec23p_Sec24p_Erv29p COPII formation
   KLMA_60036_M8_COP_coated [endoplasmic reticulum] => KLMA 60036 M8 COP coated [cytoplasm]

3892. KLMA_60036_M8_COPII_common_ERGLA_Ypt1p_Uso1p_bug1p_Bet3p_Bet5p_Trs20p_Trs23p_Trs31p_Trs33p COPII fusion
   H2O [cytoplasm] + GTP [cytoplasm] + KLMA 60036 M8 COP coated [cytoplasm] => H+ [cytoplasm] + phosphate [cytoplasm] + GDP [cytoplasm] + KLMA 60036 M8[Golgi] [Golgi]

3893. KLMA 60036 M9 ERAD misfold sec Kar2p complex
   26 H2O[endoplasmic reticulum] + 26 ATP [endoplasmic reticulum] + KLMA_60036_M9 [endoplasmic reticulum] => 26 H+[endoplasmic reticulum] + 26 phosphate [endoplasmic reticulum] + 26 ADP [endoplasmic reticulum] + KLMA_60036_M9_misf [endoplasmic reticulum]

3894. KLMA_60036_M9_ER demanosylation_s_ERAD3A_sec_Mns1p_complex
   10 H2O[endoplasmic reticulum] + KLMA_60036_M9_misf_G1 [endoplasmic reticulum] => 10 D-mannose [endoplasmic reticulum] + KLMA_60036_M9_misf_G2 [endoplasmic reticulum]

3895. KLMA_60036_M9_ERNG_FL_NG_Htm1p_Pdi1P complex ER demanosylation
   10 H2O[endoplasmic reticulum] + KLMA_60036_M9_misf_G2 [endoplasmic reticulum] => 10 D-mannose [endoplasmic reticulum] + KLMA_60036_M9_misf_G3 [endoplasmic reticulum]

3896. KLMA 60036 M9 cycle accumulation sec acc kar2p complex
   260 H2O[endoplasmic reticulum] + 260 ATP [endoplasmic reticulum] + KLMA_60036_M9_misf2 [endoplasmic reticulum] => 260 H+[endoplasmic reticulum] + 260 phosphate [endoplasmic reticulum] + 260 ADP [endoplasmic reticulum] + KLMA_60036_M9_misfolding_acc [endoplasmic reticulum]

3897. KLMA_60037_GPI_removal of the unsaturated acyl chain at the sn-2 position of diacylglycerol to form lyso-GPI_Per1p
   H2O[endoplasmic reticulum] + KLMA_60037_GPI_G2 [endoplasmic reticulum] => oleate [endoplasmic reticulum] + KLMA_60037_GPI_G3 [endoplasmic reticulum]

3898. KLMA_60037_GPI_G6_M9_ER demanosylation_s_ERAD3A_sec_Mns1p_complex
   7 H2O[endoplasmic reticulum] + KLMA_60037_GPI_G6_M9_misf_G1 [endoplasmic reticulum] => 7 D-mannose [endoplasmic reticulum] + KLMA_60037_GPI_G6_M9_misf_G2 [endoplasmic reticulum]

3899. KLMA_60037_GPI_G6_M9_ERNG_FL_NG_Htm1p_Pdi1P complex ER demanosylation
   7 H2O[endoplasmic reticulum] + KLMA_60037_GPI_G6_M9_misf_G2 [endoplasmic reticulum] => 7 D-mannose [endoplasmic reticulum] + KLMA_60037_GPI_G6_M9_misf_G3 [endoplasmic reticulum]

3900. KLMA 60037 GPI G6 M9 GPImisfoldII
   H2O[endoplasmic reticulum] + KLMA_60037_GPI_G6_M9_misf_G3 [endoplasmic reticulum] => 6-O-2-O-alpha-D-mannosyl-(1-2)-{alpha-D-mannosyl-2-O-((2-aminoethyl)phosphoryl)-(1-2)-alpha-D-mannosyl-(1-6)-2-O-((2-aminoethyl)phosphoryl)-alpha-D-mannosyl-(1-4)-alpha-D-glucosaminyl}-O-inositol-P-ceramide C (C26) [endoplasmic reticulum] + KLMA_60037_GPI_G6_M9_misf_G4 [endoplasmic reticulum]

3901. KLMA 60037 GPI G6 M9 cycle accumulation sec acc kar2p complex
   560 H2O[endoplasmic reticulum] + 560 ATP [endoplasmic reticulum] + KLMA_60037_GPI_G6_M9_misf2 [endoplasmic reticulum] => 560 H+[endoplasmic reticulum] + 560 phosphate [endoplasmic reticulum] + 560 ADP [endoplasmic reticulum] + KLMA_60037_GPI_G6_M9_misfolding_acc [endoplasmic reticulum]

3902. KLMA_60040_ERNG_FLI_NG_Cwh41p_complex ER Glycan trimming I
   H2O[endoplasmic reticulum] + KLMA_60040_G3M9 [endoplasmic reticulum] => D-glucose[endoplasmic reticulum] + KLMA_60040_G2M9 [endoplasmic reticulum]

3903. KLMA_60040_ERNG_FLII_NG_Rot2p_complex ER Glycan trimming II
   H2O[endoplasmic reticulum] + KLMA_60040_G2M9 [endoplasmic reticulum] => D-glucose[endoplasmic reticulum] + KLMA_60040_G1M9 [endoplasmic reticulum]

3904. KLMA_60040_ERNG_FLIII_NG_Rot2p_complex ER Glycan trimming III
   H2O[endoplasmic reticulum] + KLMA_60040_G1M9 [endoplasmic reticulum] => D-glucose[endoplasmic reticulum] + KLMA_60040_M9 [endoplasmic reticulum]

3905. KLMA_60040_ERNG_FLIV_NG_Mns1p_complex ER demanosylation I
   H2O[endoplasmic reticulum] + KLMA_60040_M9 [endoplasmic reticulum] => D-mannose [endoplasmic reticulum] + KLMA_60040_M8 [endoplasmic reticulum]

3906. KLMA_60040_M8_COPII_TransM_ERGL1B_sec_Sec12p_Sar1p_Sec23p_Sec24p_Bet1p_Bos1p_complex Pre budding complex forming for soluble proteins
   H2O[endoplasmic reticulum] + GTP [endoplasmic reticulum] + KLMA_60040_M8 [endoplasmic reticulum] => H+[endoplasmic reticulum] + GDP [endoplasmic reticulum] + phosphate [endoplasmic reticulum] + KLMA_60040_M8_COP_coated [endoplasmic reticulum]

3907. KLMA_60040_M8_COPII_common_ERGLA_Sec12p_Sar1p_Sec23p_Sec24p_Erv29p COPII formation
   KLMA_60040_M8_COP_coated [endoplasmic reticulum] => KLMA 60040 M8 COP coated [cytoplasm]

3908. KLMA_60040_M8_COPII_common_ERGLA_Ypt1p_Uso1p_bug1p_Bet3p_Bet5p_Trs20p_Trs23p_Trs31p_Trs33p COPII fusion
   H2O [cytoplasm] + GTP [cytoplasm] + KLMA 60040 M8 COP coated [cytoplasm] => H+ [cytoplasm] + phosphate [cytoplasm] + GDP [cytoplasm] + KLMA 60040 M8[Golgi] [Golgi]

3909. KLMA 60040 M9 ERAD misfold sec Kar2p complex
   10 H2O[endoplasmic reticulum] + 10 ATP [endoplasmic reticulum] + KLMA_60040_M9 [endoplasmic reticulum] => 10 H+[endoplasmic reticulum] + 10 phosphate [endoplasmic reticulum] + 10 ADP [endoplasmic reticulum] + KLMA_60040_M9_misf [endoplasmic reticulum]

3910. KLMA_60040_M9_ER demanosylation_s_ERAD3A_sec_Mns1p_complex
   H2O[endoplasmic reticulum] + KLMA_60040_M9_misf_G1 [endoplasmic reticulum] => D-mannose [endoplasmic reticulum] + KLMA_60040_M9_misf_G2 [endoplasmic reticulum]

3911. KLMA_60040_M9_ERNG_FL_NG_Htm1p_Pdi1P complex ER demanosylation
   H2O[endoplasmic reticulum] + KLMA_60040_M9_misf_G2 [endoplasmic reticulum] => D-mannose [endoplasmic reticulum] + KLMA_60040_M9_misf_G3 [endoplasmic reticulum]

3912. KLMA 60040 M9 cycle accumulation sec acc kar2p complex
   100 H2O[endoplasmic reticulum] + 100 ATP [endoplasmic reticulum] + KLMA_60040_M9_misf2 [endoplasmic reticulum] => 100 H+[endoplasmic reticulum] + 100 phosphate [endoplasmic reticulum] + 100 ADP [endoplasmic reticulum] + KLMA_60040_M9_misfolding_acc [endoplasmic reticulum]

3913. KLMA_60041_ERNG_FLI_NG_Cwh41p_complex ER Glycan trimming I
   H2O[endoplasmic reticulum] + KLMA_60041_G3M9 [endoplasmic reticulum] => D-glucose[endoplasmic reticulum] + KLMA_60041_G2M9 [endoplasmic reticulum]

3914. KLMA_60041_ERNG_FLII_NG_Rot2p_complex ER Glycan trimming II
   H2O[endoplasmic reticulum] + KLMA_60041_G2M9 [endoplasmic reticulum] => D-glucose[endoplasmic reticulum] + KLMA_60041_G1M9 [endoplasmic reticulum]

3915. KLMA_60041_ERNG_FLIII_NG_Rot2p_complex ER Glycan trimming III
   H2O[endoplasmic reticulum] + KLMA_60041_G1M9 [endoplasmic reticulum] => D-glucose[endoplasmic reticulum] + KLMA_60041_M9 [endoplasmic reticulum]

3916. KLMA_60041_ERNG_FLIV_NG_Mns1p_complex ER demanosylation I
   H2O[endoplasmic reticulum] + KLMA_60041_M9 [endoplasmic reticulum] => D-mannose [endoplasmic reticulum] + KLMA_60041_M8 [endoplasmic reticulum]

3917. KLMA_60041_M8_s_COPII_normal_ERGL1A_sec_Sec12p_Sar1p_Sec23p_Sec24p_Erv29p_Bet1p_Bos1p_complex Pre budding complex forming for soluble proteins
   H2O[endoplasmic reticulum] + GTP [endoplasmic reticulum] + KLMA_60041_M8 [endoplasmic reticulum] => H+[endoplasmic reticulum] + GDP [endoplasmic reticulum] + phosphate [endoplasmic reticulum] + KLMA_60041_M8_COP_coated [endoplasmic reticulum]

3918. KLMA_60041_M8_COPII_common_ERGLA_Sec12p_Sar1p_Sec23p_Sec24p_Erv29p COPII formation
   KLMA_60041_M8_COP_coated [endoplasmic reticulum] => KLMA 60041 M8 COP coated [cytoplasm]

3919. KLMA_60041_M8_COPII_common_ERGLA_Ypt1p_Uso1p_bug1p_Bet3p_Bet5p_Trs20p_Trs23p_Trs31p_Trs33p COPII fusion
   H2O [cytoplasm] + GTP [cytoplasm] + KLMA 60041 M8 COP coated [cytoplasm] => H+ [cytoplasm] + phosphate [cytoplasm] + GDP [cytoplasm] + KLMA 60041 M8[Golgi] [Golgi]

3920. KLMA 60041 M9 ERAD misfold sec Kar2p complex
   9 H2O[endoplasmic reticulum] + 9 ATP [endoplasmic reticulum] + KLMA_60041_M9 [endoplasmic reticulum] => 9 H+[endoplasmic reticulum] + 9 phosphate [endoplasmic reticulum] + 9 ADP [endoplasmic reticulum] + KLMA_60041_M9_misf [endoplasmic reticulum]

3921. KLMA_60041_M9_ER demanosylation_s_ERAD3A_sec_Mns1p_complex
   H2O[endoplasmic reticulum] + KLMA_60041_M9_misf_G1 [endoplasmic reticulum] => D-mannose [endoplasmic reticulum] + KLMA_60041_M9_misf_G2 [endoplasmic reticulum]

3922. KLMA_60041_M9_ERNG_FL_NG_Htm1p_Pdi1P complex ER demanosylation
   H2O[endoplasmic reticulum] + KLMA_60041_M9_misf_G2 [endoplasmic reticulum] => D-mannose [endoplasmic reticulum] + KLMA_60041_M9_misf_G3 [endoplasmic reticulum]

3923. KLMA 60041 M9 cycle accumulation sec acc kar2p complex
   90 H2O[endoplasmic reticulum] + 90 ATP [endoplasmic reticulum] + KLMA_60041_M9_misf2 [endoplasmic reticulum] => 90 H+[endoplasmic reticulum] + 90 phosphate [endoplasmic reticulum] + 90 ADP [endoplasmic reticulum] + KLMA_60041_M9_misfolding_acc [endoplasmic reticulum]

3924. KLMA_60055_ERNG_FLI_NG_Cwh41p_complex ER Glycan trimming I
   H2O[endoplasmic reticulum] + KLMA_60055_G3M9 [endoplasmic reticulum] => D-glucose[endoplasmic reticulum] + KLMA_60055_G2M9 [endoplasmic reticulum]

3925. KLMA_60055_ERNG_FLII_NG_Rot2p_complex ER Glycan trimming II
   H2O[endoplasmic reticulum] + KLMA_60055_G2M9 [endoplasmic reticulum] => D-glucose[endoplasmic reticulum] + KLMA_60055_G1M9 [endoplasmic reticulum]

3926. KLMA_60055_ERNG_FLIII_NG_Rot2p_complex ER Glycan trimming III
   H2O[endoplasmic reticulum] + KLMA_60055_G1M9 [endoplasmic reticulum] => D-glucose[endoplasmic reticulum] + KLMA_60055_M9 [endoplasmic reticulum]

3927. KLMA_60055_ERNG_FLIV_NG_Mns1p_complex ER demanosylation I
   H2O[endoplasmic reticulum] + KLMA_60055_M9 [endoplasmic reticulum] => D-mannose [endoplasmic reticulum] + KLMA_60055_M8 [endoplasmic reticulum]

3928. KLMA_60055_M8_COPII_TransM_ERGL1B_sec_Sec12p_Sar1p_Sec23p_Sec24p_Bet1p_Bos1p_complex Pre budding complex forming for soluble proteins
   H2O[endoplasmic reticulum] + GTP [endoplasmic reticulum] + KLMA_60055_M8 [endoplasmic reticulum] => H+[endoplasmic reticulum] + GDP [endoplasmic reticulum] + phosphate [endoplasmic reticulum] + KLMA_60055_M8_COP_coated [endoplasmic reticulum]

3929. KLMA_60055_M8_COPII_common_ERGLA_Sec12p_Sar1p_Sec23p_Sec24p_Erv29p COPII formation
   KLMA_60055_M8_COP_coated [endoplasmic reticulum] => KLMA 60055 M8 COP coated [cytoplasm]

3930. KLMA_60055_M8_COPII_common_ERGLA_Ypt1p_Uso1p_bug1p_Bet3p_Bet5p_Trs20p_Trs23p_Trs31p_Trs33p COPII fusion
   H2O [cytoplasm] + GTP [cytoplasm] + KLMA 60055 M8 COP coated [cytoplasm] => H+ [cytoplasm] + phosphate [cytoplasm] + GDP [cytoplasm] + KLMA 60055 M8[Golgi] [Golgi]

3931. KLMA 60055 M9 ERAD misfold sec Kar2p complex
   13 H2O[endoplasmic reticulum] + 13 ATP [endoplasmic reticulum] + KLMA_60055_M9 [endoplasmic reticulum] => 13 H+[endoplasmic reticulum] + 13 phosphate [endoplasmic reticulum] + 13 ADP [endoplasmic reticulum] + KLMA_60055_M9_misf [endoplasmic reticulum]

3932. KLMA_60055_M9_ER demanosylation_s_ERAD3A_sec_Mns1p_complex
   H2O[endoplasmic reticulum] + KLMA_60055_M9_misf_G1 [endoplasmic reticulum] => D-mannose [endoplasmic reticulum] + KLMA_60055_M9_misf_G2 [endoplasmic reticulum]

3933. KLMA_60055_M9_ERNG_FL_NG_Htm1p_Pdi1P complex ER demanosylation
   H2O[endoplasmic reticulum] + KLMA_60055_M9_misf_G2 [endoplasmic reticulum] => D-mannose [endoplasmic reticulum] + KLMA_60055_M9_misf_G3 [endoplasmic reticulum]

3934. KLMA 60055 M9 cycle accumulation sec acc kar2p complex
   130 H2O[endoplasmic reticulum] + 130 ATP [endoplasmic reticulum] + KLMA_60055_M9_misf2 [endoplasmic reticulum] => 130 H+[endoplasmic reticulum] + 130 phosphate [endoplasmic reticulum] + 130 ADP [endoplasmic reticulum] + KLMA_60055_M9_misfolding_acc [endoplasmic reticulum]

3935. KLMA 60067 ERAD misfold sec Kar2p complex
   15 H2O[endoplasmic reticulum] + 15 ATP [endoplasmic reticulum] + KLMA_60067 [endoplasmic reticulum] => 15 H+[endoplasmic reticulum] + 15 phosphate [endoplasmic reticulum] + 15 ADP [endoplasmic reticulum] + KLMA_60067_misf [endoplasmic reticulum]

3936. KLMA 60067 cycle accumulation sec acc kar2p complex
   150 H2O[endoplasmic reticulum] + 150 ATP [endoplasmic reticulum] + KLMA_60067_misf2 [endoplasmic reticulum] => 150 H+[endoplasmic reticulum] + 150 phosphate [endoplasmic reticulum] + 150 ADP [endoplasmic reticulum] + KLMA_60067_misfolding_acc [endoplasmic reticulum]

3937. KLMA_60067_COPII_TransM_ERGL1B_sec_Sec12p_Sar1p_Sec23p_Sec24p_Bet1p_Bos1p_complex Pre budding complex forming for soluble proteins
   H2O[endoplasmic reticulum] + GTP [endoplasmic reticulum] + KLMA_60067 [endoplasmic reticulum] => H+[endoplasmic reticulum] + GDP [endoplasmic reticulum] + phosphate [endoplasmic reticulum] + KLMA_60067_COP_coated [endoplasmic reticulum]

3938. KLMA_60067_COPII_common_ERGLA_Sec12p_Sar1p_Sec23p_Sec24p_Erv29p COPII formation
   KLMA_60067_COP_coated [endoplasmic reticulum] => KLMA 60067 COP coated [cytoplasm]

Subsystem: Transport